One subsystem of KBase model GCF_000017545.1, a genome-scale metabolic model of Fervidobacterium nodosum Rt17-B1: 12 reactions and 8 genes.
The model file names no subsystems; reactions are grouped by the subsystem or pathway that their identifiers have in BiGG, VMH, KEGG or MetaCyc, so a group may be only a fragment of its pathway.

1. dimethyallyl diphosphate:NADP+ oxidoreductase, EC 1.17.1.2
   NADPH + H+ + 1-Hydroxy-2-methyl-2-butenyl 4-diphosphate -> H2O + NADP + DMAPP  (cytosol)
   Genes: FNOD_RS06470
   KEGG R07219

2. Dimethylallyl-diphosphate:isopentenyl-diphosphate, EC 2.5.1.1
   Isopentenyldiphosphate + DMAPP -> PPi + H+ + Geranyldiphosphate  (cytosol)
   Genes: FNOD_RS01620
   KEGG R01658

3. Geranyl-diphosphate:isopentenyl-diphosphate geranyltrans-transferase, EC 2.5.1.10
   Isopentenyldiphosphate + Geranyldiphosphate -> PPi + H+ + Farnesyldiphosphate  (cytosol)
   Genes: FNOD_RS01620
   KEGG R02003

4. trans,trans-Farnesyl-diphosphate:isopentenyl-diphosphate farnesyltranstransferase, EC 2.5.1.29
   Isopentenyldiphosphate + Farnesyldiphosphate -> PPi + H+ + Geranylgeranyl diphosphate  (cytosol)
   Genes: FNOD_RS01620 or FNOD_RS07965
   KEGG R02061

5. Undecaprenyl diphosphate synthase, EC 2.5.1.31
   8 Isopentenyldiphosphate + Farnesyldiphosphate <-> 8 PPi + 8 H+ + Bactoprenyl diphosphate  (cytosol)
   Genes: FNOD_RS07825

6. 1-Deoxy-D-xylulose-5-phosphate isomeroreductase, EC 1.1.1.267
   NADP + 2-C-methyl-D-erythritol4-phosphate <-> NADPH + H+ + 1-deoxy-D-xylulose5-phosphate  (cytosol)
   Genes: FNOD_RS04950
   KEGG R05688

7. 1-hydroxy-2-methyl-2-(E)-butenyl 4-diphosphate reductase (dmpp), EC 1.17.1.2
   NADH + H+ + 1-Hydroxy-2-methyl-2-butenyl 4-diphosphate -> H2O + NAD + DMAPP  (cytosol)
   Genes: FNOD_RS06470
   KEGG R08210

8. isopentenyl-diphosphate:NAD+ oxidoreductase, EC 1.17.1.2
   NADH + H+ + 1-Hydroxy-2-methyl-2-butenyl 4-diphosphate -> H2O + NAD + Isopentenyldiphosphate  (cytosol)
   Genes: FNOD_RS06470
   KEGG R08209

9. CTP: 2-C-Methyl-D-erythritol 4-phosphate cytidylyltransferase, EC 2.7.7.60
   CTP + 2-C-methyl-D-erythritol4-phosphate <-> PPi + 4--cytidine5-diphospho-2-C-methyl-D-erythritol  (cytosol)
   Genes: FNOD_RS09385 and FNOD_RS00955
   KEGG R05633

10. ATP:4-(Cytidine 5'-diphospho)-2-C-methyl-D-erythritol 2-phosphotransferase, EC 2.7.1.148
   ATP + 4--cytidine5-diphospho-2-C-methyl-D-erythritol <-> ADP + H+ + 2-phospho-4--cytidine5-diphospho-2-C-methyl-D-erythritol  (cytosol)
   Genes: FNOD_RS08640
   KEGG R05634

11. 2-Phospho-4-(cytidine 5'-diphospho)-2-C-methyl-D-erythritol CMP-lyase (cyclizing), EC 4.6.1.12
   2-phospho-4--cytidine5-diphospho-2-C-methyl-D-erythritol <-> CMP + 2-C-methyl-D-erythritol2-4-cyclodiphosphate  (cytosol)
   Genes: FNOD_RS09385
   KEGG R05637

12. isopentenyl-diphosphate:NAD(P)+ oxidoreductase, EC 1.17.1.2
   NADPH + H+ + 1-Hydroxy-2-methyl-2-butenyl 4-diphosphate -> H2O + NADP + Isopentenyldiphosphate  (cytosol)
   Genes: FNOD_RS06470
   KEGG R05884

Genes: FNOD_RS06470, FNOD_RS01620, FNOD_RS07965, FNOD_RS04950, FNOD_RS09385, FNOD_RS08640, FNOD_RS00955, FNOD_RS07825

Subsystem: Terpenoid backbone biosynthesis